One subsystem of AGORA2 Salmonella enterica subsp enterica serovar Agona str 56 O 08, a genome-scale metabolic model of Salmonella enterica subsp enterica serovar Agona str 56 O 08, version 2.01: 3 reactions and 1 gene.

1. 3-fluorocyclohexadiene-cis,cis-1,2-diol-1-carboxylate:NAD+oxidoreductase (decarboxylating)
   3-Fluorocyclohexadiene-cis,cis-1,2-diol-1-carboxylate + NAD+ => 3-Fluorocatechol + CO2 + NADH  (cytosol)
   Genes: WP_001112174.1

2. 4-fluorocyclohexadiene-cis,cis-1,2-diol-1-carboxylate:NAD+oxidoreductase (decarboxylating)
   4-Fluorocyclohexadiene-cis,cis-1,2-diol-1-carboxylate + NAD+ <=> 4-Fluorocatechol + CO2 + NADH  (cytosol)
   Genes: WP_001112174.1

3. 5-Fluorocyclohexadiene-cis,cis-1,2-diol-1-carboxylate:NAD+oxidoreductase (decarboxylating)
   5-Fluorocyclohexadiene-cis,cis-1,2-diol-1-carboxylate + NAD+ <=> 4-Fluorocatechol + CO2 + NADH  (cytosol)
   Genes: WP_001112174.1

Subsystem: Fluorobenzoate degradation